Path2Models BMID000000141643: Vitamin B6 metabolism
Organism: Mycobacterium bovis (strain BCG / Tokyo 172 / ATCC 35737 / TMC 1019)
16 reactions and 9 genes.
The model assigns no subsystems; reactions are grouped by the KEGG pathway of their KEGG reaction, so a group may be only a fragment of its pathway. Arrows are two-way because the pipeline did not curate directions.

- H2O + pyridoxamine 5'-phosphate(1-) + dioxygen ⇌ NH4(+) + pyridoxal 5'-phosphate + hydrogen peroxide in the intracellular. Pyridoxamine-5'-phosphate:oxygen oxidoreductase (deaminating) (EC 1.4.3.5), encoded by JTY_2626 or MetaCyc_GHDN_2658_MONOMER.
- H2O + dioxygen + pyridoxaminium(1+) ⇌ NH4(+) + hydrogen peroxide + pyridoxal in the intracellular. Pyridoxamine:oxygen oxidoreductase (deaminating) (EC 1.4.3.5), encoded by JTY_2626.
- dioxygen + pyridoxine ⇌ hydrogen peroxide + pyridoxal in the intracellular. Pyridoxine:oxygen oxidoreductase (deaminating) (EC 1.1.3.12, 1.4.3.5), encoded by JTY_2626.
- H(+) + pyridoxal + NADPH ⇌ pyridoxine + NADP(+) in the intracellular. Pyridoxine:NADP+ 4-oxidoreductase (EC 1.1.1.65), encoded by JTY_2626.
- H(+) + pyridoxine 5'-phosphate(2-) + ADP ⇌ ATP + pyridoxine in the intracellular. ATP:pyridoxine 5'-phosphotransferase (EC 2.7.1.-, 2.7.1.35), no gene assigned.
- H(+) + pyridoxal 5'-phosphate + ADP ⇌ ATP + pyridoxal in the intracellular. ATP:pyridoxal 5'-phosphotransferase (EC 2.7.1.35), no gene assigned.
- H(+) + pyridoxal 5'-phosphate + 3 H2O + L-glutamate + phosphate ⇌ D-ribulose 5-phosphate(2-) + L-glutamine zwitterion + D-glyceraldehyde 3-phosphate in the intracellular. Pyridoxal 5-phosphate synthase (EC 4.3.3.6), encoded by JTY_2623 or JTY_2625.
- dioxygen + pyridoxine 5'-phosphate(2-) ⇌ pyridoxal 5'-phosphate + hydrogen peroxide in the intracellular. Pyridoxine 5-phosphate:oxygen oxidoreductase (EC 1.4.3.5), encoded by JTY_2626 or MetaCyc_GHDN_2658_MONOMER.
- H(+) + pyridoxamine 5'-phosphate(1-) + ADP ⇌ ATP + pyridoxaminium(1+) in the intracellular. ATP:pyridoxal 5'-phosphotransferase (EC 2.7.1.35), no gene assigned.
- 2 H(+) + (2S)-2-amino-3-oxo-4-(phosphonatooxy)butanoate ⇌ 3-ammonio-2-oxopropyl phosphate(1-) + CO(2) in the intracellular. R07406 (EC 1.1.1.262), no gene assigned.
- H(+) + 2 H2O + pyridoxine 5'-phosphate(2-) + phosphate ⇌ 3-ammonio-2-oxopropyl phosphate(1-) + 1-deoxy-D-xylulose 5-phosphate(2-) in the intracellular. pyridoxine 5'-phosphate synthase (EC 2.6.99.2), no gene assigned.
- H2O + 4-(phosphonooxy)-L-threonine ⇌ 4-hydroxy-L-threonine + phosphate in the intracellular. O-Phospho-4-hydroxy-L-threonine phospho-lyase (adding water) (EC 4.2.3.1), encoded by JTY_1330.
- 2-oxoglutarate + 4-(phosphonooxy)-L-threonine ⇌ (R)-3-hydroxy-2-oxo-4-(phosphonatoooxy)butanoate + L-glutamate in the intracellular. O-Phospho-4-hydroxy-L-threonine:2-oxoglutarate aminotransferase (EC 2.6.1.52), encoded by JTY_0906 or MetaCyc_GHDN_918_MONOMER.
- H(+) + NADH(2-) + (R)-3-hydroxy-2-oxo-4-(phosphonatoooxy)butanoate ⇌ 4-O-phosphonato-D-erythronate(3-) + NAD(+) in the intracellular. 4-phospho-D-erythronate:NAD+ 2-oxidoreductase (EC 1.1.1.290), encoded by MetaCyc_GHDN_3047_MONOMER.
- H2O + D-erythrose 4-phosphate(2-) + NAD(+) ⇌ 2 H(+) + NADH(2-) + 4-O-phosphonato-D-erythronate(3-) in the intracellular. D-erythrose 4-phosphate:NAD+ oxidoreductase (EC 1.2.1.72), encoded by MetaCyc_GHDN_1493_MONOMER.
- 2 H(+) + NADH(2-) + (2S)-2-amino-3-oxo-4-(phosphonatooxy)butanoate ⇌ 4-(phosphonooxy)-L-threonine + NAD(+) in the intracellular. NAD-dependent threonine 4-phosphate dehydrogenase (EC 1.1.1.262), no gene assigned.

Genes: JTY_2623, JTY_2625, JTY_2626, MetaCyc_GHDN_2658_MONOMER, JTY_1330, JTY_0906, MetaCyc_GHDN_918_MONOMER, MetaCyc_GHDN_3047_MONOMER, MetaCyc_GHDN_1493_MONOMER